One subsystem of Path2Models BMID000000142586, a genome-scale metabolic model of Brucella melitensis (strain M28): 11 reactions and 16 genes.
The model assigns no subsystems; reactions are grouped by the KEGG pathway of their KEGG reaction, so a group may be only a fragment of its pathway. Arrows are two-way because the pipeline did not curate directions.

1. D-glucose-6-phosphate:NADP+ 1-oxidoreductase, EC 1.1.1.49
   H(+) + 6-O-phosphono-D-glucono-1,5-lactone + NADPH ⇌ NADP(+) + beta-D-glucose 6-phosphate(2-)  (intracellular)
   Genes: BM28_B0743

2. 6-phospho-D-gluconate:NADP+ 2-oxidoreductase (decarboxylating), EC 1.1.1.-, 1.1.1.44
   CO(2) + D-ribulose 5-phosphate(2-) + NADPH ⇌ 6-phosphonatooxy-D-gluconate + NADP(+)  (intracellular)
   Genes: BM28_B0111

3. Isocitrate:NADP+ oxidoreductase (decarboxylating), EC 1.1.1.42
   CO(2) + 2-oxoglutarate + NADPH ⇌ NADP(+) + isocitrate(3-)  (intracellular)
   Genes: BM28_A1206

4. glutathione:NADP+ oxidoreductase, EC 1.6.4.2, 1.8.1.7
   H(+) + glutathione disulfide(2-) + NADPH ⇌ NADP(+) + 2 glutathione  (intracellular)
   Genes: BM28_A1021

5. gamma-L-glutamyl-L-cysteine:glycine ligase (ADP-forming), EC 6.3.2.3
   H(+) + glutathione + ADP + phosphate ⇌ glycine + ATP + L-gamma-glutamyl-L-cysteinate(1-)  (intracellular)
   Genes: BM28_A2120

6. L-glutamate:L-cysteine gamma-ligase (ADP-forming), EC 6.3.2.2
   H(+) + L-gamma-glutamyl-L-cysteinate(1-) + ADP + phosphate ⇌ ATP + L-cysteine zwitterion + L-glutamate  (intracellular)
   Genes: BM28_B0727

7. L-cysteinylglycine dipeptidase, EC 3.4.11.1, 3.4.11.2, 3.4.11.23, 3.4.13.-, 3.4.13.18, 3.4.13.3
   H2O + L-cysteinylglycine ⇌ glycine + L-cysteine zwitterion  (intracellular)
   Genes: BM28_A0632 or BM28_A0697 or BM28_A2169

8. R04951, EC 3.4.11.1, 3.4.11.2, 3.4.11.23, 3.4.13.-
   H2O + R-S-Cysteinylglycine ⇌ S-alkyl-L-cysteine + glycine  (intracellular)
   Genes: BM28_A0632 or BM28_A0697 or BM28_A2169

9. 5-oxo-L-proline amidohydrolase (ATP-hydrolysing), EC 3.5.2.9
   2 H2O + ATP + 5-oxo-L-prolinate ⇌ H(+) + ADP + L-glutamate + phosphate  (intracellular)
   Genes: BM28_B0648

10. RX:glutathione R-transferase, EC 2.5.1.18
   hexyl group + R-S-Glutathione ⇌ glutathione + RX  (intracellular)
   Genes: BM28_A0641 or BM28_A0711 or BM28_A1502 or BM28_B0978 or BM28_B1020

11. L-ornithine carboxy-lyase (putrescine-forming), EC 4.1.1.17
   H(+) + L-ornithinium(1+) ⇌ putrescine + CO(2)  (intracellular)
   Genes: BM28_B0100

Subsystem: Glutathione metabolism